Cardiolipin Biosynthesis CL(18:4(6Z,9Z,12Z,15Z)/16:1(9Z)/20:5(5Z,8Z,11Z,14Z,17Z)/14:0) (SMP0219379)

Organism: Homo sapiens
Category: Metabolite Pathway / Metabolic

Description:
Cardiolipin (CL) is an important component of the inner mitochondrial membrane where it constitutes about 20% of the total lipid composition. It is essential for the optimal function of numerous enzymes that are involved in mitochondrial energy metabolism (Wikipedia). Cardiolipin biosynthesis occurs mainly in the mitochondria, but there also exists an alternative synthesis route for CDP-diacylglycerol that takes place in the endoplasmic reticulum. This second route may supplement this pathway. All membrane-localized enzymes are coloured dark green in the image. First, dihydroxyacetone phosphate (or glycerone phosphate) from glycolysis is used by the cytosolic enzyme glycerol-3-phosphate dehydrogenase [NAD(+)] to synthesize sn-glycerol 3-phosphate. Second, the mitochondrial outer membrane enzyme glycerol-3-phosphate acyltransferase esterifies an acyl-group to the sn-1 position of sn-glycerol 3-phosphate to form 1-acyl-sn-glycerol 3-phosphate (lysophosphatidic acid or LPA). Third, the enzyme 1-acyl-sn-glycerol-3-phosphate acyltransferase converts LPA into phosphatidic acid (PA or 1,2-diacyl-sn-glycerol 3-phosphate) by esterifying an acyl-group to the sn-2 position of the glycerol backbone. PA is then transferred to the inner mitochondrial membrane to continue cardiolipin synthesis. Fourth, magnesium-dependent phosphatidate cytidylyltransferase catalyzes the conversion of PA into CDP-diacylglycerol. Fifth, CDP-diacylglycerol--glycerol-3-phosphate 3-phosphatidyltransferase synthesizes phosphatidylglycerophosphate (PGP). Sixth, phosphatidylglycerophosphatase and protein-tyrosine phosphatase dephosphorylates PGP to form phosphatidylglycerol (PG). Last, cardiolipin synthase catalyzes the synthesis of cardiolipin by transferring a phosphatidyl group from a second CDP-diacylglycerol to PG. It requires a divalent metal cation cofactor.

Reactions among these elements:
1. Dihydroxyacetone phosphate + NADH => Glycerol 3-phosphate + NAD; catalysed by Glycerol-3-phosphate dehydrogenase [NAD(+)], cytoplasmic (GPD1)
2. Stearidonoyl-CoA + Glycerol 3-phosphate => Coenzyme A + LysoPA(18:4(6Z,9Z,12Z,15Z)/0:0); catalysed by Glycerol-3-phosphate acyltransferase (GPAM)

Proteins:
Glycerol-3-phosphate dehydrogenase [NAD(+)], cytoplasmic (GPD1, P21695); 1-Acyl-sn-glycerol-3-phosphate acyltransferase epsilon (AGPAT5, Q9NUQ2); Phosphatidate cytidylyltransferase 2 (CDS2, O95674); CDP-diacylglycerol--glycerol-3-phosphate 3-phosphatidyltransferase, mitochondrial (PGS1, Q32NB8); Phosphatidylglycerophosphatase and protein-tyrosine phosphatase 1 (PTPMT1, Q8WUK0); Cardiolipin synthase (CRLS1, Q9UJA2); Glycerol-3-phosphate acyltransferase

Genes in the diagram:
GPAM

Metabolites:
Coenzyme A; Cytidine monophosphate; Cytidine triphosphate; Dihydroxyacetone phosphate; Glycerol 3-phosphate; Hydrogen Ion; LysoPA(18:4(6Z,9Z,12Z,15Z)/0:0); NAD; NADH; PA(18:4(6Z,9Z,12Z,15Z)/16:1(9Z)); Palmitoleyl-CoA; PG(16:0/16:0); Phosphate; Pyrophosphate; Stearidonoyl-CoA; Water

References:
PMID 16678169, PMID 21173190, PMID 22409430, PMID 16460752, PMID 24549054, PMID 7772607, PMID 14702039, PMID 17974005